AGORA2 Escherichia coli UMNK88: Terpenoid backbone biosynthesis
Organism: Escherichia coli UMNK88
16 reactions and 9 genes.

1. 1-deoxy-D-xylulose 5-phosphate synthase, EC 4.1.3.37
   Glyceraldehyde 3-phosphate + H+ + Pyruvate -> CO2 + 1-deoxy-D-xylulose 5-phosphate  (cytosol)
   Genes: 696406.3.458.peg

2. 1-deoxy-D-xylulose reductoisomerase, reversible, EC 1.1.1.267
   1-deoxy-D-xylulose 5-phosphate + H+ + NADPH <-> 2-C-methyl-D-erythritol 4-phosphate + NADP+  (cytosol)
   Genes: UMNK88_RS00885

3. 2-C-methyl-D-erythritol 4-phosphate cytidylyltransferase, EC 2.7.7.60
   2-C-methyl-D-erythritol 4-phosphate + CTP + H+ -> 4-(cytidine 5-diphospho)-2-C-methyl-D-erythritol + Diphosphate  (cytosol)
   Genes: UMNK88_RS17075

4. 4-(cytidine 5-diphospho)-2-C-methyl-D-erythritol kinase, EC 2.7.1.148
   4-(cytidine 5-diphospho)-2-C-methyl-D-erythritol + ATP -> 2-phospho-4-(cytidine 5-diphospho)-2-C-methyl-D-erythritol + ADP + H+  (cytosol)
   Genes: UMNK88_RS07505

5. 2-C-methyl-D-erythritol 2,4-cyclodiphosphate synthase, EC 4.6.1.12
   2-phospho-4-(cytidine 5-diphospho)-2-C-methyl-D-erythritol -> 2-C-methyl-D-erythritol 2,4-cyclodiphosphate + CMP  (cytosol)
   Genes: UMNK88_RS17070

6. 2C-methyl-D-erythritol 2,4 cyclodiphosphate dehydratase, EC 1.17.7.1
   2-C-methyl-D-erythritol 2,4-cyclodiphosphate + NADH -> 1-hydroxy-2-methyl-2-(E)-butenyl 4-diphosphate + H2O + NAD+  (cytosol)
   Genes: UMNK88_RS15770

7. 1-hydroxy-2-methyl-2-(E)-butenyl 4-diphosphate reductase (dmpp), EC 1.17.1.2
   1-hydroxy-2-methyl-2-(E)-butenyl 4-diphosphate + H+ + NADH -> Dimethylallyl diphosphate + H2O + NAD+  (cytosol)
   Genes: UMNK88_RS00145

8. 4-hydroxy-3-methylbut-2-enyl diphosphate reductase (NADP), reversible, EC 1.17.1.2
   1-hydroxy-2-methyl-2-(E)-butenyl 4-diphosphate + H+ + NADPH <-> Dimethylallyl diphosphate + H2O + NADP+  (cytosol)
   Genes: UMNK88_RS00145

9. 1-hydroxy-2-methyl-2-(E)-butenyl 4-diphosphate reductase (ipdp), EC 1.17.1.2
   1-hydroxy-2-methyl-2-(E)-butenyl 4-diphosphate + H+ + NADH -> H2O + Isopentenyl diphosphate + NAD+  (cytosol)
   Genes: UMNK88_RS00145

10. geranylgeranyltranstransferase, EC 2.5.1.81
   2-trans,6-trans,10-trans-geranylgeranyl diphosphate(3-) + Isopentenyl diphosphate -> all-trans-Pentaprenyl diphosphate + Diphosphate  (cytosol)
   Genes: UMNK88_RS19625

11. trans-pentaprenyltranstransferase, EC 2.5.1.90
   Isopentenyl diphosphate + all-trans-Pentaprenyl diphosphate -> all-trans-Hexaprenyl diphosphate + Diphosphate  (cytosol)
   Genes: UMNK88_RS19625

12. trans-hexaprenyltranstransferase, EC 2.5.1.30
   all-trans-Hexaprenyl diphosphate + Isopentenyl diphosphate -> all-trans-Heptaprenyl diphosphate + Diphosphate  (cytosol)
   Genes: UMNK88_RS19625

13. all-trans-Heptaprenyltransferase, EC 2.5.1.90
   all-trans-Heptaprenyl diphosphate + Isopentenyl diphosphate -> all-trans-Octaprenyl diphosphate + Diphosphate  (cytosol)
   Genes: UMNK88_RS19625

14. prenyl transferase, EC 2.5.1.30
   Farnesyl diphosphate + 4 Isopentenyl diphosphate -> all-trans-Heptaprenyl diphosphate + 4 Diphosphate  (cytosol)

15. isopentenyl-diphosphateNAD(P)+ oxidoreductase, EC 1.17.1.2
   1-hydroxy-2-methyl-2-(E)-butenyl 4-diphosphate + H+ + NADPH -> H2O + Isopentenyl diphosphate + NADP+  (cytosol)
   Genes: UMNK88_RS00145

16. solanesyl-diphosphate:4-hydroxybenzoate nonaprenyltransferase
   4-hydroxybenzoate + all-trans-Nonaprenyl diphosphate; solanesyl diphosphate <-> Nonaprenyl-4-hydroxybenzoate + Diphosphate  (cytosol)
   Genes: UMNK88_RS24295